LC1_DRAFT (liandut/iAL1080_ModelQCer): Alternate Carbon and Nitrogen source, Hydroxy proline metabolism
Organism: an organism or community that the file does not name
3 reactions and 3 genes.
The model file names no subsystems; reactions are grouped by the subsystem or pathway that their identifiers have in BiGG, VMH, KEGG or MetaCyc, so a group may be only a fragment of its pathway.

1. 4 hydroxyproline epimerase
   Trans 4 Hydroxy L proline ⇌ Cis 4 Hydroxy D proline  (cytosol)
   Genes: EHJ92680_1

2. Cis 4 hydroxy D proline oxidase
   Cis 4 Hydroxy D proline + 2 Ferricytochrome c C42H52FeN8O6S2 → 1 pyrroline 4 hydroxy 2 carboxylate + 2 Ferrocytochrome c C42H53FeN8O6S2 + H+  (cytosol)
   Genes: EHJ92682_1

3. 1 Pyrroline 4 hydroxy 2 carboxylate aminohydrolase  decyclizing
   1 pyrroline 4 hydroxy 2 carboxylate + H2O + H+ → 2 5 Dioxopentanoate + Ammonium  (cytosol)
   Genes: EHJ92681_1

Genes: EHJ92681_1, EHJ92682_1, EHJ92680_1